154046.0 (lanl/friendlyNets): genome-scale metabolic model of Hungatella hathewayi
File 154046.0.xml in the GitHub repository lanl/friendlyNets.

The model has 1175 reactions, 1098 metabolites and 1238 genes. Metabolites by compartment: cytosol 987, extracellular space 111.
The model file names no subsystems; reactions are grouped by the subsystem or pathway that their identifiers have in BiGG, VMH, KEGG or MetaCyc, so a group may be only a fragment of its pathway.

Subsystems (reactions, genes):
- Reactions with no subsystem: 249, 234
- Transport: 128, 353
- Exchange and demand reactions: 114, 0
- Purine metabolism: 69, 77
- Pyrimidine metabolism: 62, 50
- Porphyrin and chlorophyll metabolism: 27, 22
- Glycine, serine and threonine metabolism: 24, 35
- Fatty acid biosynthesis: 23, 10
- Pentose and glucuronate interconversions: 19, 20
- Amino sugar and nucleotide sugar metabolism: 19, 24
- Phenylalanine, tyrosine and tryptophan biosynthesis: 18, 19
- Fructose and mannose metabolism: 17, 19
- Pentose phosphate pathway: 17, 45
- Cysteine and methionine metabolism: 16, 23
- Nicotinate and nicotinamide metabolism: 16, 13
- Glycolysis / Gluconeogenesis: 15, 31
- Starch and sucrose metabolism: 15, 28
- Pantothenate and CoA biosynthesis: 15, 10
- Arginine and proline metabolism: 15, 18
- Galactose metabolism: 15, 28
- Lysine biosynthesis: 14, 10
- Alanine, aspartate and glutamate metabolism: 13, 27
- Terpenoid backbone biosynthesis: 12, 8
- Ubiquinone and other terpenoid-quinone biosynthesis: 11, 9
- Histidine metabolism: 10, 12
- One carbon pool by folate: 10, 9
- Valine, leucine and isoleucine biosynthesis: 10, 8
- Fatty Acid Degradation: 9, 3
- biotin biosynthesis I: 9, 3
- Thiamine metabolism: 8, 6
- Glyoxylate and dicarboxylate metabolism: 8, 11
- Pyruvate metabolism: 8, 15
- Peptidoglycan biosynthesis: 7, 6
- Streptomycin biosynthesis: 7, 14
- Citrate cycle (TCA cycle): 7, 10
- Fatty acid elongation: 6, 1
- Vitamin B6 metabolism: 6, 5
- Propanoate metabolism: 6, 19
- Lipopolysaccharide biosynthesis: 6, 6
- Biotin metabolism: 6, 1
- Methane metabolism: 5, 9
- Valine, leucine and isoleucine degradation: 5, 4
- Folate biosynthesis: 5, 5
- Glycerophospholipid metabolism: 5, 8
- molybdenum cofactor biosynthesis: 4, 4
- Glycerolipid metabolism: 3, 10
- Carbon fixation in photosynthetic organisms: 3, 19
- Nitrogen metabolism: 3, 2
- D-Glutamine and D-glutamate metabolism: 3, 3
- ubiquinol-8 biosynthesis (eukaryotic): 3, 0
- glycine biosynthesis II: 3, 0
- Lysine degradation: 2, 1
- Inositol phosphate metabolism: 2, 1
- Phenylalanine metabolism: 2, 18
- Riboflavin metabolism: 2, 1
- Phosphonate and phosphinate metabolism: 2, 2
- Lipoic acid metabolism: 2, 1
- adenosylcobalamin biosynthesis II (aerobic): 2, 1
- D-Alanine metabolism: 2, 4
- superpathway of chorismate metabolism: 2, 0
- L-methionine biosynthesis I: 2, 0
- Biosynthesis of siderophore group nonribosomal peptides: 1, 2
- S-adenosyl-L-methionine cycle I: 1, 1
- (aminomethyl)phosphonate degradation: 1, 1
- D-arabinose degradation II: 1, 1
- Taurine and hypotaurine metabolism: 1, 2
- 2-deoxy-D-glucose 6-phosphate degradation: 1, 1
- Steroid hormone biosynthesis: 1, 13
- mixed acid fermentation: 1, 1
- L-lysine biosynthesis I: 1, 1
- superoxide radicals degradation: 1, 1
- choline-O-sulfate degradation: 1, 8
- rubber biosynthesis: 1, 1
- Butanoate metabolism: 1, 1
- glycerol degradation V: 1, 3
- Glutathione metabolism: 1, 4
- heterolactic fermentation: 1, 1
- ATP biosynthesis: 1, 10
- Tyrosine metabolism: 1, 1
- ophiobolin F biosynthesis: 1, 1
- Sulfur metabolism: 1, 4
- phenylmercury acetate degradation: 1, 1
- aerobic respiration I (cytochrome c): 1, 3
- Selenocompound metabolism: 1, 1
- Benzoate degradation: 1, 2
- Carbon fixation pathways in prokaryotes: 1, 3
- Aminobenzoate degradation: 1, 1
- 9-decynoate biosynthesis: 1, 1
- muropeptide degradation: 1, 1
- sedoheptulose bisphosphate bypass: 1, 3
- pentose phosphate pathway (oxidative branch) I: 1, 1
- superpathway of fucose and rhamnose degradation: 1, 1
- thiamine diphosphate biosynthesis I (E. coli): 1, 1
- cytidylyl molybdenum cofactor biosynthesis: 1, 2
- prenylated FMNH2 biosynthesis: 1, 1
- pyruvate fermentation to acetate and lactate I: 1, 1
- S-methyl-5'-thioadenosine degradation III: 1, 2
- methylerythritol phosphate pathway I: 1, 1
- UDP-N-acetyl-beta-L-fucosamine biosynthesis: 1, 1
- glycogen degradation I: 1, 2
- Tryptophan metabolism: 1, 0
- L-lysine degradation VII: 1, 0
- poly(ribitol phosphate) wall teichoic acid biosynthesis I (B. subtilis): 1, 0
- enterobacterial common antigen biosynthesis: 1, 0
- beta-Alanine metabolism: 1, 0
- pyridoxal 5'-phosphate biosynthesis II: 1, 0
- L-histidine degradation V: 1, 0
- L-cysteine degradation II: 1, 0

Biomass reaction biomass: 0.0251172 Phosphatidylglycerol dioctadecanoyl + 0.00309563 Stearoyllipoteichoic acid (n=24), linked, glucose substituted + 0.0251172 phosphatidylethanolamine dioctadecanoyl + 0.00719528 Heme + 0.0251172 Stearoylcardiolipin (B. subtilis) + 0.00309563 Stearoyllipoteichoic acid (n=24), linked, N-acetyl-D-glucosamine + 0.00309563 tcam + 0.00309563 Stearoyllipoteichoic acid (n=24), linked, D-alanine substituted + 0.0116907 dGTP + 0.00719528 S-Adenosyl-L-methionine + 0.409331 Glycine + 0.176189 L-Phenylalanine + RNA transcription + Protein biosynthesis + 0.00719528 Siroheme + 0.161028 L-Proline + 0.00719528 Calomide + 0.00719528 Mn2+ + 0.00719528 Tetrahydrofolate + 0.00719528 FAD + 0.0544956 L-Tryptophan + 0.0151845 TTP + 0.0424026 GTP + 0.00309563 glycerol teichoic acid (n=45), linked, unsubstituted + 0.11104 L-Tyrosine + 0.186842 L-Threonine + 0.00309563 Stearoyllipoteichoic acid (n=24), linked, unsubstituted + 0.267561 L-Alanine + 0.00719528 Sulfate + 0.0261242 CTP + 0.261005 L-Glutamine + 41.2914 ATP + 0.00719528 NADP + 0.056954 L-Cysteine + 0.00719528 Fe2+ + 0.00719528 BIOT + 0.193398 L-Arginine + 0.00719528 Putrescine + 0.34746 L-Leucine + 0.00719528 UDP-N-acetylglucosamine + 0.00719528 CoA + 0.00719528 ACP + 0.00719528 Spermidine + 0.148326 L-Aspartate + 0.00719528 TPP + 0.00309563 glycerol teichoic acid (n=45), linked, D-ala substituted + 0.00719528 Mg + 0.00309563 Bactoprenyl diphosphate + 0.00719528 NAD + DNA replication + 0.261005 L-Glutamate + 0.00309563 Peptidoglycan polymer (n subunits) + 0.0151845 dATP + 0.00719528 FMN + 0.00719528 Ca2+ + 0.00719528 K+ + 0.216753 L-Serine + 0.00719528 GSH + 0.00719528 Zn2+ + 0.00719528 Menaquinone 8 + 0.307716 L-Valine + 0.148326 L-Asparagine + 41.257 H+ + 0.0819482 L-Histidine + 0.113498 L-Methionine + 0.00719528 Cl- + 0.0116907 dCTP + 0.00719528 Riboflavin + 0.270429 L-Isoleucine + 0.0282247 UTP + 0.00719528 5-Methyltetrahydrofolate + 0.00719528 fe3 + 0.323695 L-Lysine + 0.00719528 10-Formyltetrahydrofolate + 0.00309563 glycerol teichoic acid (n=45), linked, glucose substituted + 0.00719528 Ubiquinone-8 + 0.00719528 Co2+ + 0.00719528 Cu2+ + 0.00719528 Pyridoxal phosphate + 0.00719528 2-Demethylmenaquinone 8 => 0.00719528 apo-ACP + Biomass + 0.00719528 Cobinamide + 41.2498 Phosphate + 0.00719528 Dimethylbenzimidazole + 41.257 ADP + 0.0123825 Peptidoglycan polymer (n-1 subunits) + 45.354 H2O + 0.184897 PPi